AGORA2 Helicobacter pylori HP250BSi: Purine catabolism
Organism: Helicobacter pylori HP250BSi
11 reactions and 7 genes.
Reactions are grouped by the subsystem they have in other AGORA2 strains.

1. 5-Hydroxyisourate amidohydrolase
   5-Hydroxyisourate + H2O <=> 5-Hydroxy-2-oxo-4-ureido-2,5-dihydro-1H-imidazole-5-carboxylate + H+  (cytoplasm)
   Genes: HMPREF1447_RS07100 or HMPREF1447_RS04905

2. 5-Nucleotidase (IMP), EC 3.1.3.5, 3.1.3.99
   H2O + IMP => Inosine + phosphate  (cytoplasm)
   Genes: WP_001950188.1

3. Purine-Nucleoside Phosphorylase (Inosine), EC 2.4.2.1, 2.4.2.15
   Inosine + phosphate <=> Hypoxanthine + alpha-D-Ribose 1-phosphate  (cytoplasm)
   Genes: HMPREF1447_RS00875 or WP_001949649.1

4. Purine-Nucleoside Phosphorylase (Deoxyinosine), EC 2.4.2.1, 2.4.2.4
   Deoxyinosine + phosphate <=> 2-Deoxy-D-ribose 1-phosphate + Hypoxanthine  (cytoplasm)
   Genes: HMPREF1447_RS00875 or WP_001949649.1

5. Purine-Nucleoside Phosphorylase (Deoxyadenosine), EC 2.4.2.1
   2-deoxyadenosine + phosphate <=> 2-Deoxy-D-ribose 1-phosphate + Adenine  (cytoplasm)
   Genes: HMPREF1447_RS00875 or WP_001949649.1

6. Purine-Nucleoside Phosphorylase (Deoxyguanosine), EC 2.4.2.1, 2.4.2.4
   Deoxyguanosine + phosphate <=> 2-Deoxy-D-ribose 1-phosphate + Guanine  (cytoplasm)
   Genes: HMPREF1447_RS00875 or WP_001949649.1

7. Purine-Nucleoside Phosphorylase (Guanosine), EC 2.4.2.1, 2.4.2.15
   Guanosine + phosphate <=> Guanine + alpha-D-Ribose 1-phosphate  (cytoplasm)
   Genes: HMPREF1447_RS00875 or WP_001949649.1

8. Purine nucleoside:orthophosphate ribosyltransferase
   Nebularine + phosphate <=> Purine + alpha-D-Ribose 1-phosphate  (cytoplasm)
   Genes: WP_001949649.1

9. 5-Ureido-4-imidazole carboxylate hydrolase
   5-Ureido-4-imidazole carboxylate + H2O + 2 H+ <=> 4-Amino-5-imidazolecarboxylic acid + CO2 + Ammonium  (cytoplasm)
   Genes: HMPREF1447_RS01490

10. Ureidoglycine aminohydrolase, EC 3.5.3.26
   H2O + Ureidoglycine <=> Ammonium + (-)-Ureidoglycolate  (cytoplasm)
   Genes: HMPREF1447_RS01490

11. Xanthine phosphoribosyltransferase, reversible, EC 2.4.2.22, 2.4.2.8
   Diphosphate + Xanthosine 5-phosphate <=> 5-Phospho-alpha-D-ribose 1-diphosphate + Xanthine  (cytoplasm)
   Genes: HMPREF1447_RS03045